Nucleotide metabolism - Candidatus Carsonella ruddii HT
KEGG pathway crt01232
Organism: Candidatus Carsonella ruddii HT (Prokaryotes > Bacteria > other Gammaproteobacteria > Carsonella)
The steps and any description are KEGG's general ones. This genome's genes are matched to them by orthology.
Class: Pathway map

## Reactions
- ADP => dADP. dADP + Thioredoxin disulfide + H2O <=> Thioredoxin + ADP (R02017, EC 1.17.4.1). Catalysed by ribonucleoside-diphosphate reductase alpha chain: nrdA (A355_014).
- GDP => dGDP. dGDP + Thioredoxin disulfide + H2O <=> GDP + Thioredoxin (R02019, EC 1.17.4.1). Catalysed by ribonucleoside-diphosphate reductase alpha chain: nrdA.
- CDP => dCDP. dCDP + Thioredoxin disulfide + H2O <=> Thioredoxin + CDP (R02024, EC 1.17.4.1). Catalysed by ribonucleoside-diphosphate reductase alpha chain: nrdA.
- UDP <=> dUDP. dUDP + Thioredoxin disulfide + H2O <=> Thioredoxin + UDP (R02018, EC 1.17.4.1). Catalysed by ribonucleoside-diphosphate reductase alpha chain: nrdA.
